One subsystem of ARA (lmarmiesse/TIMViz), a genome-scale metabolic model of Arabidopsis thaliana: 19 reactions and 17 genes.

- oxygen + 2-oxoglutarate + gibberellin A12 => succinate + GA14 + CO2 in the cytosol. RXN-6544, no gene assigned.
- oxygen + GA14 + 2-oxoglutarate => succinate + GA37 + CO2 in the cytosol. RXN-7589, encoded by GA20OX1 [AT4G25420].
- oxygen + 2-oxoglutarate + GA37 => GA36 + succinate + H2O + CO2 in the cytosol. RXN-7590, no gene assigned.
- GA36 + oxygen + 2-oxoglutarate => H+ + succinate + gibberellin A4 + 2 CO2 in the cytosol. RXN-7591, encoded by GA20OX1 [AT4G25420].
- H+ + oxygen + 2-oxoglutarate + GA44 (open lactone form) => succinate + H2O + GA38 + CO2 in the cytosol. RXN-6524, encoded by GA3OX1 [AT1G15550].
- 2 H+ + oxygen + gibberellin A12 => H2O + GA53 in the cytosol. RXN1F-143, no gene assigned.
- oxygen + 2-oxoglutarate + GA53 => succinate + GA44 (open lactone form) + CO2 in the cytosol. RXN1F-167, encoded by AT4G23340 or GQT-1405 or AT3G19010 or GA20OX2 [AT5G51810] or GA20OX1 [AT4G25420] or GA20OX3 [AT5G07200].
- oxygen + 2-oxoglutarate + GA44 (open lactone form) => H2O + succinate + GA19 + CO2 in the cytosol. RXN1F-168 (EC 1.14.11.12), encoded by AT3G19010 or AT4G23340 or GQT-1405 or GA20OX1 [AT4G25420] or GA20OX3 [AT5G07200].
- oxygen + 2-oxoglutarate + GA19 => H+ + succinate + GA17 + CO2 in the cytosol. RXN1F-101, no gene assigned.
- oxygen + 2-oxoglutarate + GA19 => H+ + succinate + gibberellin A20 + 2 CO2 in the cytosol. RXN1F-169, encoded by AT4G23340 or GQT-1405 or AT3G19010 or GA20OX3 [AT5G07200] or GA20OX1 [AT4G25420].
- oxygen + 2-oxoglutarate + gibberellin A20 => succinate + gibberellin A1 + CO2 in the cytosol. RXN1F-170 (EC 1.14.11.15), encoded by GA3OX3 [AT4G21690] or AT5G51310 or AT1G35190 or AT1G14130 or AT1G14120 or GQT-2060 or GA3OX1 [AT1G15550] or GA3OX4 [AT1G80330] or GA3OX2 [AT1G80340].
- oxygen + 2-oxoglutarate + gibberellin A12 => succinate + GA15 (open lactone form) + CO2 in the cytosol. RXN1F-162, encoded by AT4G23340 or GQT-1405 or AT3G19010 or GA20OX5 [AT1G44090] or GA20OX4 [AT1G60980] or GA20OX3 [AT5G07200] or GA20OX2 [AT5G51810] or GA20OX1 [AT4G25420].
- oxygen + 2-oxoglutarate + GA15 (open lactone form) => succinate + GA37 + CO2 in the cytosol. RXN-6522, encoded by GA3OX1 [AT1G15550].
- oxygen + 2-oxoglutarate + GA15 (open lactone form) => succinate + H2O + GA24 + CO2 in the cytosol. RXN1F-163, encoded by AT4G23340 or GQT-1405 or AT3G19010 or GA20OX3 [AT5G07200] or GA20OX2 [AT5G51810] or GA20OX1 [AT4G25420].
- oxygen + 2-oxoglutarate + GA24 => GA36 + succinate + CO2 in the cytosol. RXN-6523, encoded by GA3OX1 [AT1G15550].
- oxygen + 2-oxoglutarate + GA24 => H+ + GA25 + succinate + CO2 in the cytosol. RXN1F-99, encoded by GA20OX1 [AT4G25420] or GA20OX3 [AT5G07200] or GA20OX2 [AT5G51810].
- GA25 + oxygen + 2-oxoglutarate => succinate + CO2 + GA13 in the cytosol. RXN-6541, no gene assigned.
- oxygen + 2-oxoglutarate + GA24 => H+ + succinate + gibberellin A9 + 2 CO2 in the cytosol. RXN1F-164, encoded by AT4G23340 or GA20OX4 [AT1G60980] or GQT-1405 or AT3G19010 or GA20OX1 [AT4G25420] or GA20OX2 [AT5G51810] or GA20OX3 [AT5G07200].
- oxygen + 2-oxoglutarate + gibberellin A9 => succinate + gibberellin A4 + CO2 in the cytosol. RXN1F-165, encoded by AT1G35190 or AT1G14130 or AT1G14120 or GQT-2060 or GA3OX2 [AT1G80340] or GA3OX1 [AT1G15550].

Subsystem: superpathway of gibberellin biosynthesis